Glycine, serine and threonine metabolism in an organism or community that the file does not name
Subsystem of D2M02 (sirno/niche_expansion_data), a genome-scale metabolic model of an organism or community that the file does not name. It holds 3 reactions and 2 genes.
The model file names no subsystems; reactions are grouped by the subsystem or pathway that their identifiers have in BiGG, VMH, KEGG or MetaCyc, so a group may be only a fragment of its pathway.

1. Dihydrolipoamide dehydrogenase (LPD5)
   Nicotinamide adenine dinucleotide + Dihydrolipoyl carrier protein LarG => H+ + Nicotinamide adenine dinucleotide - reduced + Lipoyl carrier protein LarG  (cytosol)

2. 2-Oxobutanoate dehydrogenase, cytosolic (OBDHc)
   2-Oxobutanoate + Coenzyme A + Nicotinamide adenine dinucleotide => CO2 + Nicotinamide adenine dinucleotide - reduced + Propanoyl-CoA  (cytosol)
   Genes: SEED_fig_6666666_304731_peg_1353

3. SER AL (SER_AL), EC 4.3.1.19
   L-Serine => H+ + Pyruvate + Ammonia  (cytosol)
   Genes: SEED_fig_6666666_304731_peg_2026